Energy Metabolism in Peptoniphilus lacrimalis DSM 7455
Subsystem of EMBL GEMs Peptoniphilus lacrimalis DSM 7455, a genome-scale metabolic model of Peptoniphilus lacrimalis DSM 7455. It holds 3 reactions and 5 genes.
The model file names no subsystems; reactions are grouped by the subsystem or pathway that their identifiers have in BiGG, VMH, KEGG or MetaCyc, so a group may be only a fragment of its pathway.

1. NAD:FAD oxidoreductase (NADFADOR)
   Flavin adenine dinucleotide reduced + 2 Nicotinamide adenine dinucleotide + Ferredoxin (reduced form 4:2) <-> Flavin adenine dinucleotide oxidized + 2 Nicotinamide adenine dinucleotide - reduced + Ferredoxin (oxidized form 4:2)  (cytosol)
   Genes: WP_009345728.1 and WP_019035033.1

2. Rubredoxin oxidoreductase (RDXR)
   Nicotinamide adenine dinucleotide - reduced + 2 Rubredoxin oxidized -> H+ + Nicotinamide adenine dinucleotide + 2 Rubredoxin reduced  (cytosol)
   Genes: WP_009345840.1 and WP_019034236.1

3. Rubredoxin oxygen reductase (ROO)
   4 H+ + O2 + 4 Rubredoxin reduced -> 2 H2O + 4 Rubredoxin oxidized  (cytosol)
   Genes: WP_009345840.1 and WP_009346150.1

Genes: WP_009345728.1, WP_019035033.1, WP_009345840.1, WP_019034236.1, WP_009346150.1